Metabolic pathways - Rhodocytophaga rosea (part 5 of 8)
KEGG pathway rhoz01100
Organism: Rhodocytophaga rosea (Prokaryotes > Bacteria > Bacteroidota > Rhodocytophaga)
Genes are placed on KEGG's reference pathway by orthology. The organism may not use every step.

Coenzyme M biosynthesis (module M00358, partly present)
1. Phosphoenolpyruvate <=> (2R)-O-Phospho-3-sulfolactate. (2R)-O-Phospho-3-sulfolactate <=> Sulfite + Phosphoenolpyruvate (R07476, EC 4.4.1.19). Catalysed by phosphosulfolactate synthase: GXP67_16360.
2. (2R)-O-Phospho-3-sulfolactate <=> (2R)-3-Sulfolactate. (2R)-O-Phospho-3-sulfolactate + H2O <=> (2R)-3-Sulfolactate + Orthophosphate (R05789, EC 3.1.3.71). Catalysed by 2-phosphosulfolactate phosphatase: GXP67_33450.
3. (2R)-3-Sulfolactate <=> 3-Sulfopyruvate. (2R)-3-Sulfolactate + NAD+ <=> 3-Sulfopyruvate + NADH + H+ (R07136, EC 1.1.1.37). Catalysed by malate dehydrogenase: mdh.
4. 3-Sulfopyruvate <=> Sulfoacetaldehyde. Reaction R05774. No gene is listed for this step.
5. Sulfoacetaldehyde <=> Coenzyme M. Reaction R09153. No gene is listed for this step.

Methionine degradation (module M00035, partly present)
1. L-Methionine <=> S-Adenosyl-L-methionine. Orthophosphate + Diphosphate + S-Adenosyl-L-methionine <=> ATP + L-Methionine + H2O (R00177, EC 2.5.1.6). Catalysed by S-adenosylmethionine synthetase: GXP67_17465.
2. S-Adenosyl-L-methionine <=> S-Adenosyl-L-homocysteine. Reaction R04858. No gene is listed for this step.
3. S-Adenosyl-L-homocysteine <=> L-Homocysteine. S-Adenosyl-L-homocysteine + H2O <=> Adenosine + L-Homocysteine (R00192, EC 3.13.2.1). Catalysed by adenosylhomocysteinase: GXP67_10320.
4. L-Serine + L-Homocysteine <=> L-Cystathionine. Reaction R01290 (GXP67_29360), as in step 1 of module M00338.

Guanine ribonucleotide biosynthesis, IMP => GDP,GTP (module M00050, partly present)
1. IMP <=> Xanthosine 5'-phosphate. IMP + NAD+ + H2O <=> Xanthosine 5'-phosphate + NADH + H+ (R01130, EC 1.1.1.205). Catalysed by IMP dehydrogenase: guaB (GXP67_17945).
2. Xanthosine 5'-phosphate <=> GMP. Reaction R01230 or R01231. No gene is listed for this step.
3. GMP <=> GDP. ATP + GMP <=> ADP + GDP (R00332, EC 2.7.4.8). Catalysed by guanylate kinase: gmk (GXP67_10685).
4. GDP <=> GTP. ATP + GDP <=> ADP + GTP (R00330, EC 2.7.4.6). Catalysed by nucleoside-diphosphate kinase: GXP67_13245.

Pyrimidine ribonucleotide biosynthesis, UMP => UDP/UTP,CDP/CTP (module M00052, partly present)
1. UMP <=> UDP. ATP + UMP <=> ADP + UDP (R00158, EC 2.7.4.22). Catalysed by uridylate kinase: GXP67_23060.
2. UDP <=> UTP. ATP + UDP <=> ADP + UTP (R00156, EC 2.7.4.6). Catalysed by nucleoside-diphosphate kinase: GXP67_13245.
3. UTP <=> CTP. Reaction R00571 or R00573. No gene is listed for this step.
4. CTP <=> CDP. ATP + CDP <=> ADP + CTP (R00570, EC 2.7.4.6). Catalysed by nucleoside-diphosphate kinase: GXP67_13245.

C1-unit interconversion, prokaryotes (module M00140, partly present)
1. Tetrahydrofolate <=> 5,10-Methylenetetrahydrofolate. Reaction R00945 (GXP67_17150), as in step 1 of module M00346.
2. 5,10-Methylenetetrahydrofolate <=> 5,10-Methenyltetrahydrofolate. 5,10-Methylenetetrahydrofolate + NADP+ <=> 5,10-Methenyltetrahydrofolate + NADPH (R01220, EC 1.5.1.5). Catalysed by methylenetetrahydrofolate dehydrogenase (NADP+) / methenyltetrahydrofolate cyclohydrolase: GXP67_20795.
3. 5,10-Methenyltetrahydrofolate <=> 10-Formyltetrahydrofolate. 5,10-Methenyltetrahydrofolate + H2O <=> 10-Formyltetrahydrofolate + H+ (R01655, EC 3.5.4.9). Catalysed by methylenetetrahydrofolate dehydrogenase (NADP+) / methenyltetrahydrofolate cyclohydrolase: GXP67_20795.
4. 10-Formyltetrahydrofolate <=> Tetrahydrofolate. Reaction R00943. No gene is listed for this step.

Propanoyl-CoA metabolism, propanoyl-CoA => succinyl-CoA (module M00741, partly present)
1. Propanoyl-CoA <=> (S)-Methylmalonyl-CoA. ATP + Propanoyl-CoA + HCO3- <=> ADP + Orthophosphate + (S)-Methylmalonyl-CoA (R01859, EC 6.4.1.3). Catalysed by propionyl-CoA carboxylase beta subunit: GXP67_15180.
2. (S)-Methylmalonyl-CoA <=> (R)-Methylmalonyl-CoA. (R)-Methylmalonyl-CoA <=> (S)-Methylmalonyl-CoA (R02765, EC 5.1.99.1). Catalysed by methylmalonyl-CoA/ethylmalonyl-CoA epimerase: mce (GXP67_04110).
3. (R)-Methylmalonyl-CoA <=> Succinyl-CoA (R00833, EC 5.4.99.2). Catalysed by methylmalonyl-CoA mutase: scpA (GXP67_24450), GXP67_24455.

Isoleucine biosynthesis, pyruvate => 2-oxobutanoate (module M00535, partly present)
1. Pyruvate <=> (R)-2-Methylmalate. Reaction R07399. No gene is listed for this step.
2. (R)-2-Methylmalate <=> 2-Methylmaleate. (R)-2-Methylmalate <=> 2-Methylmaleate + H2O (R03896, EC 4.2.1.35). Catalysed by 3-isopropylmalate/(R)-2-methylmalate dehydratase large subunit: leuC; 3-isopropylmalate/(R)-2-methylmalate dehydratase small subunit: leuD.
3. 2-Methylmaleate <=> D-erythro-3-Methylmalate. 2-Methylmaleate + H2O <=> D-erythro-3-Methylmalate (R03898, EC 4.2.1.35). Catalysed by 3-isopropylmalate/(R)-2-methylmalate dehydratase large subunit: leuC; 3-isopropylmalate/(R)-2-methylmalate dehydratase small subunit: leuD.
4. D-erythro-3-Methylmalate <=> 2-Oxobutanoate. 2-Oxobutanoate + CO2 + NADH + H+ <=> D-erythro-3-Methylmalate + NAD+ (R00994, EC 1.1.1.85). Catalysed by 3-isopropylmalate dehydrogenase: leuB.

Serine biosynthesis, glycerate-3P => serine (module M00020, partly present)
1. 3-Phospho-D-glycerate <=> 3-Phosphonooxypyruvate. 3-Phospho-D-glycerate + NAD+ <=> 3-Phosphonooxypyruvate + NADH + H+ (R01513, EC 1.1.1.95). Catalysed by D-3-phosphoglycerate dehydrogenase / 2-oxoglutarate reductase: serA (GXP67_08150), GXP67_26095.
2. 3-Phosphonooxypyruvate <=> O-Phospho-L-serine. O-Phospho-L-serine + 2-Oxoglutarate <=> 3-Phosphonooxypyruvate + L-Glutamate (R04173, EC 2.6.1.52). Catalysed by phosphoserine aminotransferase: GXP67_08160, GXP67_25250.
3. O-Phospho-L-serine <=> L-Serine. Reaction R00582. No gene is listed for this step.

Polyamine biosynthesis, arginine => agmatine => putrescine => spermidine (module M00133, partly present)
1. L-Arginine <=> Agmatine. L-Arginine <=> Agmatine + CO2 (R00566, EC 4.1.1.19). Catalysed by arginine decarboxylase: GXP67_22450.
2. Agmatine <=> Putrescine. Reaction R01157. No gene is listed for this step.
3. New starting compound: S-Adenosyl-L-methionine <=> S-Adenosylmethioninamine. Reaction R00178. No gene is listed for this step.
4. S-Adenosylmethioninamine + Putrescine <=> Spermidine. S-Adenosylmethioninamine + Putrescine <=> 5'-Methylthioadenosine + Spermidine (R01920, EC 2.5.1.16). Catalysed by spermidine synthase: GXP67_28645.

Assimilatory nitrate reduction, nitrate => ammonia (module M00531, partly present)
1. Nitrate <=> Nitrite. Nitrite + H2O + 2 Oxidized ferredoxin <=> Nitrate + 2 Reduced ferredoxin (R00791, EC 1.7.7.2). Catalysed by ferredoxin-nitrate reductase: GXP67_09865.
2. Nitrite <=> Ammonia. Ammonia + 3 NAD+ + 2 H2O <=> Nitrite + 3 NADH + 3 H+ (R00787, EC 1.7.1.15). Catalysed by nitrite reductase (NADH) large subunit: nirB (GXP67_13060); nitrite reductase (NADH) small subunit: nirD (GXP67_13065).

Glycogen degradation, glycogen => glucose-6P (module M00855, partly present)
1. Starch <=> D-Glucose 1-phosphate. Starch + Orthophosphate <=> Amylose + D-Glucose 1-phosphate (R02111, EC 2.4.1.1). Catalysed by glycogen phosphorylase: glgP (GXP67_28475), glgP (GXP67_33920); 4-alpha-glucanotransferase: malQ (GXP67_24215).
2. D-Glucose 1-phosphate <=> D-Glucose 6-phosphate (R08639, EC 5.4.2.2). Catalysed by phosphoglucomutase: GXP67_18595.

GDP-DDmanHep biosynthesis, sedoheptulose-7P => GDP-DDmanHep (module M01028, partly present)
1. Sedoheptulose 7-phosphate <=> D-glycero-alpha-D-manno-Heptose 7-phosphate (R09769, EC 5.3.1.28). Catalysed by D-sedoheptulose 7-phosphate isomerase: lpcA, GXP67_23605.
2. D-glycero-alpha-D-manno-Heptose 7-phosphate <=> D-glycero-alpha-D-manno-Heptose 1,7-bisphosphate. Reaction R09770. No gene is listed for this step.
3. D-glycero-alpha-D-manno-Heptose 1,7-bisphosphate <=> D-glycero-alpha-D-manno-Heptose 1-phosphate. D-glycero-alpha-D-manno-Heptose 1,7-bisphosphate + H2O <=> D-glycero-alpha-D-manno-Heptose 1-phosphate + Orthophosphate (R09771, EC 3.1.3.83). Catalysed by D-glycero-D-manno-heptose 1,7-bisphosphate phosphatase: GXP67_22440.
4. D-glycero-alpha-D-manno-Heptose 1-phosphate <=> GDP-D-glycero-alpha-D-manno-heptose. Reaction R09772. No gene is listed for this step.

UDP-Xyl/L-Ara biosynthesis, UDP-Glc => UDP-Xyl => UDP-L-Ala (module M00997, partly present)
1. UDP-glucose <=> UDP-glucuronate. UDP-glucose + H2O + 2 NAD+ <=> UDP-glucuronate + 2 NADH + 2 H+ (R00286, EC 1.1.1.22). Catalysed by UDPglucose 6-dehydrogenase: GXP67_17605.
2. UDP-glucuronate <=> UDP-D-xylose. UDP-glucuronate <=> UDP-D-xylose + CO2 (R01384, EC 4.1.1.35). Catalysed by UDP-glucuronate decarboxylase: GXP67_29820.
3. UDP-D-xylose <=> UDP-L-arabinose. Reaction R01473. No gene is listed for this step.

Lutein biosynthesis, plants, lycopene => lutein (module M01040, partly present)
1. Lycopene <=> delta-Carotene. Reaction R06963. No gene is listed for this step.
2. delta-Carotene <=> alpha-Carotene (R06962, EC 5.5.1.19). Catalysed by lycopene beta-cyclase: GXP67_17470.
3. alpha-Carotene <=> Zeinoxanthin. alpha-Carotene + 2 Reduced ferredoxin + H+ + Oxygen <=> Zeinoxanthin + 2 Oxidized ferredoxin + H2O (R07530, EC 1.14.15.24). Catalysed by beta-carotene 3-hydroxylase: GXP67_07555.
4. Zeinoxanthin <=> Lutein. Reaction R07531. No gene is listed for this step.

UDP-GlcA biosynthesis, myo-inositol => GlcA => UDP-GlcA (module M00994, partly present)
1. myo-Inositol <=> D-Glucuronate. myo-Inositol + Oxygen <=> D-Glucuronate + H2O (R01184, EC 1.13.99.1). Catalysed by inositol oxygenase: GXP67_02560.
2. D-Glucuronate <=> D-Glucuronate 1-phosphate. ATP + D-Glucuronate <=> ADP + D-Glucuronate 1-phosphate (R01476, EC 2.7.1.43). Catalysed by glucuronokinase: GXP67_25005.
3. D-Glucuronate 1-phosphate <=> UDP-glucuronate. Reaction R01381. No gene is listed for this step.

Further reactions
- Delta7-Avenasterol <=> 5-Dehydroavenasterol. Delta7-Avenasterol + 2 Ferrocytochrome b5 + Oxygen + 2 H+ <=> 5-Dehydroavenasterol + 2 Ferricytochrome b5 + 2 H2O (R07486, EC 1.14.19.20). Catalysed by Delta7-sterol 5-desaturase: GXP67_29280.
- Episterol <=> 5-Dehydroepisterol. Episterol + 2 Ferrocytochrome b5 + Oxygen + 2 H+ <=> 5-Dehydroepisterol + 2 Ferricytochrome b5 + 2 H2O (R07491, EC 1.14.19.20). Catalysed by Delta7-sterol 5-desaturase: GXP67_29280.
- 3-Oxopropanoate <=> 3-Hydroxypropanoate. 3-Hydroxypropanoate + NADP+ <=> 3-Oxopropanoate + NADPH + H+ (R09289, EC 1.1.1.-). Catalysed by 3-hydroxy acid dehydrogenase / malonic semialdehyde reductase: GXP67_17890.
- Lathosterol <=> 7-Dehydrocholesterol. Lathosterol + 2 Ferrocytochrome b5 + Oxygen + 2 H+ <=> 7-Dehydrocholesterol + 2 Ferricytochrome b5 + 2 H2O (R07215, EC 1.14.19.20). Catalysed by Delta7-sterol 5-desaturase: GXP67_29280.
- Catechol <=> 2-Hydroxymuconate semialdehyde. Catechol + Oxygen <=> 2-Hydroxymuconate semialdehyde (R00816, EC 1.13.11.2). Catalysed by catechol 2,3-dioxygenase: GXP67_29295, GXP67_36135.
- 2-Hydroxymuconate <=> gamma-Oxalocrotonate (R03966, EC 5.3.2.6). Catalysed by 4-oxalocrotonate tautomerase: GXP67_00215.
- 4-Methylcatechol <=> 2-Hydroxy-5-methyl-cis,cis-muconic semialdehyde. 4-Methylcatechol + Oxygen <=> 2-Hydroxy-5-methyl-cis,cis-muconic semialdehyde (R05295, EC 1.13.11.2). Catalysed by catechol 2,3-dioxygenase: GXP67_29295, GXP67_36135.
- 2-Hydroxy-5-methyl-cis,cis-muconate <=> 2-Oxo-5-methyl-cis-muconate (R05389, EC 5.3.2.6). Catalysed by 4-oxalocrotonate tautomerase: GXP67_00215.
- 3-Oxo-OPC8-CoA <=> OPC6-CoA. OPC6-CoA + Acetyl-CoA <=> CoA + 3-Oxo-OPC8-CoA (R07891, EC 2.3.1.16). Catalysed by acetyl-CoA acyltransferase: GXP67_15085.
- 3-Oxo-OPC6-CoA <=> OPC4-CoA. OPC4-CoA + Acetyl-CoA <=> CoA + 3-Oxo-OPC6-CoA (R07895, EC 2.3.1.16). Catalysed by acetyl-CoA acyltransferase: GXP67_15085.
- 3-Oxo-OPC4-CoA <=> (+)-7-Isojasmonic acid CoA. (+)-7-Isojasmonic acid CoA + Acetyl-CoA <=> CoA + 3-Oxo-OPC4-CoA (R07899, EC 2.3.1.16). Catalysed by acetyl-CoA acyltransferase: GXP67_15085.
- (2S)-Ethylmalonyl-CoA <=> (2R)-Ethylmalonyl-CoA (R09979, EC 5.1.99.1). Catalysed by methylmalonyl-CoA/ethylmalonyl-CoA epimerase: mce.
- 2-Oxoglutarate <=> L-Glutamate. L-Glutamate + NADP+ + H2O <=> 2-Oxoglutarate + Ammonia + NADPH + H+ (R00248, EC 1.4.1.13, 1.4.1.4). Catalysed by glutamate dehydrogenase (NADP+): gdhA (GXP67_34995); glutamate synthase (NADPH) large chain: gltB (GXP67_15315); glutamate synthase (NADPH) small chain: GXP67_15310.
- 5'-Methylthioadenosine <=> S-Methyl-5-thio-D-ribose 1-phosphate. 5'-Methylthioadenosine + Orthophosphate <=> Adenine + S-Methyl-5-thio-D-ribose 1-phosphate (R01402, EC 2.4.2.28). Catalysed by purine-nucleoside/S-methyl-5'-thioadenosine phosphorylase / adenosine deaminase: pgeF.
- Uroporphyrinogen III <=> Precorrin 2. 2 S-Adenosyl-L-methionine + Uroporphyrinogen III <=> 2 S-Adenosyl-L-homocysteine + Precorrin 2 (R03194, EC 2.1.1.107). Catalysed by uroporphyrin-III C-methyltransferase: cobA (GXP67_13055), cobA (GXP67_16235).
- 5-Oxopentanoate <=> Glutarate. 5-Oxopentanoate + NAD+ + H2O <=> Glutarate + NADH + H+ (R02401, EC 1.2.1.20). Catalysed by succinate-semialdehyde dehydrogenase / glutarate-semialdehyde dehydrogenase: GXP67_02915, GXP67_07455.
- (S)-2-Hydroxyglutarate <=> 2-Oxoglutarate. (S)-2-Hydroxyglutarate + Quinone <=> 2-Oxoglutarate + Hydroquinone (R12217, EC 1.1.5.13). Catalysed by (S)-2-hydroxyglutarate dehydrogenase: lhgO (GXP67_01390).
- Glutaryl-CoA <=> Crotonoyl-CoA. Glutaryl-CoA + Electron-transferring flavoprotein <=> Crotonoyl-CoA + Reduced electron-transferring flavoprotein + CO2 (R02488, EC 1.3.8.6). Catalysed by glutaryl-CoA dehydrogenase: GXP67_11450.
- L-2-Aminoadipate 6-semialdehyde <=> L-2-Aminoadipate (R13037). Catalysed by L-aminoadipate-semialdehyde dehydrogenase: GXP67_15220.
- 2-Phosphoglycolate <=> Glycolate. 2-Phosphoglycolate + H2O <=> Glycolate + Orthophosphate (R01334, EC 3.1.3.18). Catalysed by phosphoglycolate phosphatase: GXP67_31045.
- Uridine <=> alpha-D-Ribose 1-phosphate. Uridine + Orthophosphate <=> Uracil + alpha-D-Ribose 1-phosphate (R01876, EC 2.4.2.3). Catalysed by uridine phosphorylase: GXP67_12685.
- Thiamin monophosphate <=> Thiamin diphosphate. ATP + Thiamin monophosphate <=> ADP + Thiamin diphosphate (R00617, EC 2.7.4.16). Catalysed by thiamine-monophosphate kinase: thiL (GXP67_22695).
- 2-Methoxy-6-all-trans-polyprenyl-1,4-benzoquinol <=> 5-Methoxy-2-methyl-3-(all-trans-polyprenyl)benzene-1,4-diol. S-Adenosyl-L-methionine + 2-Methoxy-6-all-trans-polyprenyl-1,4-benzoquinol <=> S-Adenosyl-L-homocysteine + 5-Methoxy-2-methyl-3-(all-trans-polyprenyl)benzene-1,4-diol (R09737, EC 2.1.1.201). Catalysed by demethylmenaquinone methyltransferase / 2-methoxy-6-polyprenyl-1,4-benzoquinol methylase: ubiE.
- Xylitol <=> D-Xylulose. Xylitol + NAD+ <=> D-Xylulose + NADH + H+ (R01896, EC 1.1.1.14). Catalysed by L-iditol 2-dehydrogenase: GXP67_03995.
- D-Xylulose <=> D-Xylulose 5-phosphate. ATP + D-Xylulose <=> ADP + D-Xylulose 5-phosphate (R01639, EC 2.7.1.17). Catalysed by xylulokinase: GXP67_27330.
- N-Succinyl-2-L-amino-6-oxoheptanedioate <=> N-Succinyl-LL-2,6-diaminoheptanedioate. N-Succinyl-LL-2,6-diaminoheptanedioate + 2-Oxoglutarate <=> N-Succinyl-2-L-amino-6-oxoheptanedioate + L-Glutamate (R04475, EC 2.6.1.17). Catalysed by acetylornithine/N-succinyldiaminopimelate aminotransferase: GXP67_31985.
- Phenylacetyl-CoA <=> 2-(1,2-Epoxy-1,2-dihydrophenyl)acetyl-CoA. Phenylacetyl-CoA + Oxygen + NADPH + H+ <=> 2-(1,2-Epoxy-1,2-dihydrophenyl)acetyl-CoA + H2O + NADP+ (R09838, EC 1.14.13.149). Catalysed by ring-1,2-phenylacetyl-CoA epoxidase subunit PaaE: GXP67_11445, GXP67_33585.
- 2-(1,2-Epoxy-1,2-dihydrophenyl)acetyl-CoA <=> 2-Oxepin-2(3H)-ylideneacetyl-CoA (R09837, EC 5.3.3.18). Catalysed by 2-(1,2-epoxy-1,2-dihydrophenyl)acetyl-CoA isomerase: GXP67_05115, GXP67_32530.
- 3-Oxo-5,6-dehydrosuberyl-CoA <=> 5-Carboxy-2-pentenoyl-CoA. 3-Oxo-5,6-dehydrosuberyl-CoA + CoA <=> 5-Carboxy-2-pentenoyl-CoA + Acetyl-CoA (R09839, EC 2.3.1.223). Catalysed by 2-(1,2-epoxy-1,2-dihydrophenyl)acetyl-CoA isomerase: GXP67_05115, GXP67_32530.
- (3S)-3-Hydroxyadipyl-CoA <=> 3-Oxoadipyl-CoA. (3S)-3-Hydroxyadipyl-CoA + NAD+ <=> 3-Oxoadipyl-CoA + NADH + H+ (R06941, EC 1.1.1.157). Catalysed by 3-hydroxybutyryl-CoA dehydrogenase: GXP67_33365.
- 3-Oxoadipyl-CoA <=> Succinyl-CoA. Succinyl-CoA + Acetyl-CoA <=> CoA + 3-Oxoadipyl-CoA (R00829, EC 2.3.1.16). Catalysed by acetyl-CoA acyltransferase: GXP67_15085.
- 3,4-Dihydroxy-L-phenylalanine <=> 4,5-seco-Dopa. 3,4-Dihydroxy-L-phenylalanine + Oxygen <=> 4,5-seco-Dopa (R08836, EC 1.13.11.-). Catalysed by 4,5-DOPA dioxygenase extradiol: ygiD (GXP67_30870).
- Coproporphyrin III <=> Fe-coproporphyrin III. Fe-coproporphyrin III + 2 H+ <=> Coproporphyrin III + Fe2+ (R11329, EC 4.99.1.9). Catalysed by protoporphyrin/coproporphyrin ferrochelatase: hemH.
- Oxaloacetate <=> L-Aspartate. L-Aspartate + 2-Oxoglutarate <=> Oxaloacetate + L-Glutamate (R00355, EC 2.6.1.1). Catalysed by aspartate aminotransferase: GXP67_09455.
- Pyruvate <=> L-Alanine. L-Alanine + 2-Oxoglutarate <=> Pyruvate + L-Glutamate (R00258, EC 2.6.1.2). Catalysed by alanine-synthesizing transaminase: GXP67_08715.
- Coenzyme M 7-mercaptoheptanoylthreonine-phosphate heterodisulfide <=> Coenzyme B + Coenzyme M. Coenzyme M 7-mercaptoheptanoylthreonine-phosphate heterodisulfide + Dihydromethanophenazine <=> Coenzyme B + Coenzyme M + Methanophenazine (R04540, EC 1.8.98.1). Catalysed by heterodisulfide reductase subunit D: GXP67_16275.
- Anthraniloyl-CoA <=> 2-Methylquinolin-4-ol. Anthraniloyl-CoA + 2 Malonyl-CoA <=> 2-Methylquinolin-4-ol + 3 CO2 + 3 CoA (R12049, EC 2.3.1.-). Catalysed by acyl carrier protein: GXP67_00970, GXP67_03150, GXP67_24520, GXP67_34745.
- Indoleglycerol phosphate <=> Indole. Indoleglycerol phosphate <=> Indole + D-Glyceraldehyde 3-phosphate (R02340, EC 4.2.1.20). Catalysed by tryptophan synthase alpha chain: GXP67_09630; tryptophan synthase beta chain: trpB; tryptophan synthase beta chain: GXP67_19460.
- Nitric oxide <=> Nitrous oxide. 2 Nitric oxide + 2 Ferrocytochrome c + 2 H+ <=> Nitrous oxide + 2 Ferricytochrome c + H2O (R00294, EC 1.7.2.5). Catalysed by nitric oxide reductase subunit B: GXP67_17675.
- Nitrous oxide <=> Nitrogen. Nitrogen + 2 Ferricytochrome c + H2O <=> Nitrous oxide + 2 Ferrocytochrome c + 2 H+ (R02804, EC 1.7.2.4). Catalysed by nitrous-oxide reductase: nosZ (GXP67_17625).
- Acetate <=> Acetyl-CoA. ATP + Acetate + CoA <=> AMP + Diphosphate + Acetyl-CoA (R00235, EC 6.2.1.1). Catalysed by acetyl-CoA synthetase: acs (GXP67_26930).
- L-Gulonate <=> L-Gulono-1,4-lactone. L-Gulono-1,4-lactone + H2O <=> L-Gulonate (R02933, EC 3.1.1.17). Catalysed by gluconolactonase: GXP67_14530, GXP67_14855, GXP67_35960, GXP67_36110.
- 5,10-Methylenetetrahydrofolate <=> 5-Methyltetrahydrofolate. 5-Methyltetrahydrofolate + NAD+ <=> 5,10-Methylenetetrahydrofolate + NADH + H+ (R07168, EC 1.5.1.54). Catalysed by methylenetetrahydrofolate reductase (NADH): metF (GXP67_25820).
- 2-Oxo-3-hydroxy-4-phosphobutanoate <=> O-Phospho-4-hydroxy-L-threonine. O-Phospho-4-hydroxy-L-threonine + 2-Oxoglutarate <=> 2-Oxo-3-hydroxy-4-phosphobutanoate + L-Glutamate (R05085, EC 2.6.1.52). Catalysed by phosphoserine aminotransferase: GXP67_08160, GXP67_25250.
- Pyridoxine phosphate <=> Pyridoxal phosphate. Pyridoxine phosphate + Oxygen <=> Hydrogen peroxide + Pyridoxal phosphate (R00278, EC 1.4.3.5). Catalysed by pyridoxamine 5'-phosphate oxidase: pdxH (GXP67_01335), GXP67_14495.
- Thiamin monophosphate <=> Thiamine. Thiamin monophosphate + H2O <=> Thiamine + Orthophosphate (R02135, EC 3.1.3.100). Catalysed by ribosome biogenesis GTPase / thiamine phosphate phosphatase: rsgA (GXP67_15895), rsgA (GXP67_17095).
- UDP-N-acetyl-alpha-D-glucosamine <=> UDP-2-acetamido-2,6-dideoxy-beta-L-arabino-hexos-4-ulose. UDP-N-acetyl-alpha-D-glucosamine <=> UDP-2-acetamido-2,6-dideoxy-beta-L-arabino-hexos-4-ulose + H2O (R09697, EC 4.2.1.115). Catalysed by UDP-N-acetylglucosamine 4,6-dehydratase: pseB (GXP67_20260).
- N-Formimino-L-glutamate <=> L-Glutamate. N-Formimino-L-glutamate + H2O <=> L-Glutamate + Formamide (R02285, EC 3.5.3.8). Catalysed by formiminoglutamase: GXP67_08195.
- (S)-Malate <=> Glyoxylate. (S)-Malate + CoA <=> Acetyl-CoA + H2O + Glyoxylate (R00472, EC 2.3.3.9). Catalysed by malate synthase: GXP67_02985.
- Nicotinate <=> 6-Hydroxynicotinate. Nicotinate + H2O + 2 Ferricytochrome <=> 6-Hydroxynicotinate + 2 Ferrocytochrome + 2 H+ (R09473, EC 1.17.2.1). Catalysed by nicotinate dehydrogenase subunit A: GXP67_30565; nicotinate dehydrogenase subunit B: GXP67_30570.
- L-Threonine <=> 2-Oxobutanoate. L-Threonine <=> 2-Oxobutanoate + Ammonia (R00996, EC 4.3.1.19). Catalysed by threonine dehydratase: ilvA (GXP67_35415).
- (Gal)1 (GlcNAc)2 (S)1 <=> (Gal)1 (GlcNAc)1 (S)1. G13074 + H2O <=> G01391 + N-Acetyl-D-glucosamine (R07809, EC 3.2.1.52). Catalysed by hexosaminidase: GXP67_13350, GXP67_17715.
- (Gal)1 (GlcNAc)2 (S)2 <=> (Gal)1 (GlcNAc)1 (S)1. G13073 + H2O <=> G01391 + N-Acetyl-D-glucosamine 6-sulfate (R07810, EC 3.2.1.52). Catalysed by hexosaminidase: GXP67_13350, GXP67_17715.
- 7,8-Dihydroneopterin 3'-triphosphate <=> 6-Pyruvoyltetrahydropterin. 7,8-Dihydroneopterin 3'-triphosphate <=> 6-Pyruvoyltetrahydropterin + Triphosphate (R04286, EC 4.2.3.12). Catalysed by 6-pyruvoyltetrahydropterin/6-carboxytetrahydropterin synthase: GXP67_10535, GXP67_34175.
- N-Acetyl-D-mannosamine 6-phosphate <=> N-Acetylneuraminate 9-phosphate. N-Acetylneuraminate 9-phosphate + Orthophosphate <=> N-Acetyl-D-mannosamine 6-phosphate + Phosphoenolpyruvate + H2O (R04435, EC 2.5.1.56, 2.5.1.57). Catalysed by sialic acid synthase: GXP67_24460.
- Ammonia <=> L-Glutamine. ATP + L-Glutamate + Ammonia <=> ADP + Orthophosphate + L-Glutamine (R00253, EC 6.3.1.2). Catalysed by glutamine synthetase: GXP67_12880, GXP67_14865.
- UDP-2,4-bis(acetamido)-2,4,6-trideoxy-beta-L-altropyranose <=> 2,4-Bis(acetamido)-2,4,6-trideoxy-beta-L-altropyranose. UDP-2,4-bis(acetamido)-2,4,6-trideoxy-beta-L-altropyranose + H2O <=> 2,4-Bis(acetamido)-2,4,6-trideoxy-beta-L-altropyranose + UDP (R09834, EC 3.6.1.57). Catalysed by UDP-2,4-diacetamido-2,4,6-trideoxy-beta-L-altropyranose hydrolase: pseG (GXP67_20315).
- L-Xylulose 5-phosphate <=> L-Ribulose 5-phosphate. L-Ribulose 5-phosphate <=> L-Xylulose 5-phosphate (R03244, EC 5.1.3.22). Catalysed by L-ribulose-5-phosphate 3-epimerase: GXP67_04630.
- L-Ribulose 5-phosphate <=> D-Xylulose 5-phosphate (R05850, EC 5.1.3.4). Catalysed by L-ribulose-5-phosphate 4-epimerase: GXP67_22920.
- GTP <=> (8S)-3',8-Cyclo-7,8-dihydroguanosine 5'-triphosphate. GTP + S-Adenosyl-L-methionine + Reduced acceptor <=> (8S)-3',8-Cyclo-7,8-dihydroguanosine 5'-triphosphate + 5'-Deoxyadenosine + L-Methionine + Acceptor (R09394, EC 4.1.99.22). Catalysed by GTP 3',8-cyclase: GXP67_08580.
- Precursor Z <=> Molybdopterin. Precursor Z + 2 Thiocarboxy-[sulfur-carrier protein] <=> Molybdopterin + 2 Sulfur-carrier protein (R09395, EC 2.8.1.12). Catalysed by molybdopterin synthase catalytic subunit: GXP67_08600.
- Adenylated molybdopterin <=> Molybdoenzyme molybdenum cofactor. Adenylated molybdopterin + Molybdate <=> Molybdoenzyme molybdenum cofactor + AMP + H2O (R09735, EC 2.10.1.1). Catalysed by molybdopterin molybdotransferase: GXP67_13080, GXP67_30630.
- L-Serine <=> Pyruvate. L-Serine <=> Pyruvate + Ammonia (R00220, EC 4.3.1.17, 4.3.1.19). Catalysed by L-serine dehydratase: sdaAB (GXP67_23895); threonine dehydratase: ilvA.
- 8-Amino-7-(carboxyamino)nonanoate <=> Dethiobiotin. 8-Amino-7-(carboxyamino)nonanoate + ATP <=> Dethiobiotin + ADP + Orthophosphate (R12934, EC 6.3.3.3). Catalysed by dethiobiotin synthetase: bioD.
- D-Glucose 1-phosphate <=> CDP-glucose. CTP + D-Glucose 1-phosphate <=> Diphosphate + CDP-glucose (R00956, EC 2.7.7.33). Catalysed by glucose-1-phosphate cytidylyltransferase: GXP67_10420, rfbF (GXP67_25715).
- CDP-3,6-dideoxy-D-glucose <=> CDP-3,6-dideoxy-D-mannose (R04266, EC 5.1.3.10). Catalysed by CDP-paratose 2-epimerase: GXP67_10895.
- L-Histidine <=> Hercynine. L-Histidine + 3 S-Adenosyl-L-methionine + H+ <=> Hercynine + 3 S-Adenosyl-L-homocysteine (R01169, EC 2.1.1.44). Catalysed by L-histidine Nalpha-methyltransferase: egtD (GXP67_11005).
- Decaprenol phosphate + UDP-N-acetyl-D-glucosamine <=> GlcNAc-pyrophosphoryldecaprenol. UDP-N-acetyl-D-glucosamine + Decaprenol phosphate <=> UMP + GlcNAc-pyrophosphoryldecaprenol (R12075, EC 2.7.8.35). Catalysed by UDP-GlcNAc:undecaprenyl-phosphate/decaprenyl-phosphate GlcNAc-1-phosphate transferase: GXP67_03290, GXP67_21365.
- 1D-myo-Inositol 3-phosphate <=> myo-Inositol. 1D-myo-Inositol 3-phosphate + H2O <=> myo-Inositol + Orthophosphate (R01187, EC 3.1.3.25). Catalysed by myo-inositol-1(or 4)-monophosphatase: GXP67_08290, GXP67_13190.
- N-Acetylputrescine <=> N4-Acetylaminobutanal. N-Acetylputrescine + H2O + Oxygen <=> N4-Acetylaminobutanal + Ammonia + Hydrogen peroxide (R04025, EC 1.4.3.4). Catalysed by monoamine oxidase: GXP67_18965, GXP67_21255, GXP67_28965, GXP67_35055.
- D-Ribulose 5-phosphate + Formaldehyde <=> D-arabino-Hex-3-ulose 6-phosphate (R05338, EC 4.1.2.43). Catalysed by 3-hexulose-6-phosphate synthase: GXP67_03990.
- (S)-Malate <=> Pyruvate + CO2. (S)-Malate + NADP+ <=> Pyruvate + CO2 + NADPH + H+ (R00216, EC 1.1.1.40). Catalysed by malate dehydrogenase (oxaloacetate-decarboxylating)(NADP+): GXP67_06395.
- 2-Oxo-2,3-dihydrofuran-5-acetate <=> 3-Oxoadipate. 2-Oxo-2,3-dihydrofuran-5-acetate + H2O <=> 3-Oxoadipate (R02991, EC 3.1.1.24). Catalysed by 3-oxoadipate enol-lactonase: pcaD (GXP67_01770).
- 1-Acyl-sn-glycerol 3-phosphate <=> Phosphatidate. Phosphatidate + CoA <=> 1-Acyl-sn-glycerol 3-phosphate + Acyl-CoA (R02241, EC 2.3.1.51). Catalysed by 1-acyl-sn-glycerol-3-phosphate acyltransferase: GXP67_23125, GXP67_24405.
- 2,5-Dioxopentanoate <=> 2-Oxoglutarate. 2,5-Dioxopentanoate + NADP+ + H2O <=> 2-Oxoglutarate + NADPH + H+ (R00264, EC 1.2.1.26). Catalysed by 2,5-dioxopentanoate dehydrogenase: GXP67_04685.
- 3-(Methylthio)acryloyl-CoA <=> Methanethiol + Acetaldehyde. 3-(Methylthio)acryloyl-CoA + 2 H2O <=> Acetaldehyde + Methanethiol + CoA + CO2 (R10936, EC 4.2.1.155). Catalysed by (methylthio)acryloyl-CoA hydratase: GXP67_01720.
- 1,6-Anhydro-N-acetyl-beta-muramate <=> N-Acetylmuramic acid 6-phosphate. ATP + 1,6-Anhydro-N-acetyl-beta-muramate + H2O <=> ADP + N-Acetylmuramic acid 6-phosphate (R12755, EC 2.7.1.170). Catalysed by anhydro-N-acetylmuramic acid kinase: GXP67_32705.
- Prephenate <=> 3-(4-Hydroxyphenyl)pyruvate. Prephenate + NAD+ <=> 3-(4-Hydroxyphenyl)pyruvate + CO2 + NADH + H+ (R01728, EC 1.3.1.12). Catalysed by prephenate dehydrogenase: GXP67_14970.
- Succinate semialdehyde <=> Succinate. Succinate semialdehyde + NAD+ + H2O <=> Succinate + NADH + H+ (R00713, EC 1.2.1.16). Catalysed by succinate-semialdehyde dehydrogenase / glutarate-semialdehyde dehydrogenase: GXP67_02915, GXP67_07455.
- Succinate semialdehyde <=> Succinate. Succinate semialdehyde + NADP+ + H2O <=> Succinate + NADPH + H+ (R00714, EC 1.2.1.16, 1.2.1.79). Catalysed by succinate-semialdehyde dehydrogenase / glutarate-semialdehyde dehydrogenase: GXP67_02915, GXP67_07455.
- alpha-D-Glucose 6-phosphate <=> D-Glucose 1-phosphate. D-Glucose 1-phosphate <=> alpha-D-Glucose 6-phosphate (R00959, EC 5.4.2.2). Catalysed by phosphoglucomutase: GXP67_18595.
- L-Arogenate <=> L-Phenylalanine. L-Arogenate <=> L-Phenylalanine + H2O + CO2 (R00691, EC 4.2.1.51). Catalysed by chorismate mutase / prephenate dehydratase: pheA.
- L-Glutamate 5-semialdehyde <=> L-Glutamate. L-Glutamate 5-semialdehyde + NADP+ + H2O <=> L-Glutamate + NADPH + H+ (R13148, EC 1.2.1.88). Catalysed by 1-pyrroline-5-carboxylate dehydrogenase: pruA (GXP67_30060).
- D-Mannose 6-phosphate <=> 3-Deoxy-D-glycero-D-galacto-non-2-ulopyranosonate 9-phosphate. Phosphoenolpyruvate + D-Mannose 6-phosphate + H2O <=> 3-Deoxy-D-glycero-D-galacto-non-2-ulopyranosonate 9-phosphate + Orthophosphate (R11439, EC 2.5.1.132). Catalysed by sialic acid synthase: GXP67_24460.
- GDP-4-dehydro-6-deoxy-D-mannose <=> GDP-L-fucose. GDP-L-fucose + NADP+ <=> GDP-4-dehydro-6-deoxy-D-mannose + NADPH + H+ (R05692, EC 1.1.1.271). Catalysed by GDP-L-fucose synthase: GXP67_29730.
- UDP-N-acetyl-alpha-D-glucosamine <=> UDP-N-acetyl-D-mannosamine (R00420, EC 5.1.3.14). Catalysed by UDP-N-acetylglucosamine 2-epimerase (non-hydrolysing): wecB (GXP67_05070), wecB (GXP67_22680).
- UDP-alpha-D-galactose <=> UDP-alpha-D-galactofuranose (R00505, EC 5.4.99.9). Catalysed by UDP-galactopyranose mutase: glf (GXP67_22610).
- Hexadecanoic acid <=> Palmitoyl-CoA. ATP + Hexadecanoic acid + CoA <=> AMP + Palmitoyl-CoA + Diphosphate (R01280, EC 6.2.1.3). Catalysed by long-chain-fatty-acid---CoA ligase: GXP67_06065.
